One subsystem of RECON4_modified (SysBioChalmers/EnzymeConstrained_humanModels), a genome-scale metabolic model of an organism or community that the file does not name: 4 reactions and 2 genes.

- cocaine + H2O → benzoate + ecgonine-methyl ester + H+ in the endoplasmic reticulum. Carboxylesterase (Cocaine), Endoplasmatic Reticulum (EC 3.1.1.1), encoded by CES2. PMID 9169443.
- ecgonine-methyl ester + H2O → ecgonine + H+ + methanol in the endoplasmic reticulum. Ecgonine Methyl Esterase, Endoplasmatic Reticulum (EC 5.3.3.5), encoded by AADAC. PMID 8063807.
- ecgonine ⇌ Pseudoecgonine in the endoplasmic reticulum. Ecgonine Isomerase, Endoplasmatic Reticulum (EC 5.1.-.-), no gene assigned. PMID 8572717.
- ATP + CoA + H+ + Pseudoecgonine → AMP + PPi + Pseudoecgonyl Coenzyme A in the endoplasmic reticulum. Pseudoecgonine Coenzyme A Transferase, Endoplasmatic Reticulum, no gene assigned. PMID 8572717.

Genes: CES2, AADAC

Subsystem: Alkaloid synthesis